v4.1.2 (Halion1/dFBA-Y.lipo): genome-scale metabolic model of Yarrowia lipolytica
File strain_y8969-70.xml in the GitHub repository Halion1/dFBA-Y.lipo.

The model has 1938 reactions, 1683 metabolites and 850 genes. Metabolites by compartment: cytoplasm 582, mitochondrion 286, extracellular 167, peroxisome 124, endoplasmic reticulum membrane 103, endoplasmic reticulum 89, lipid particle 79, Golgi 71, cell envelope 49, nucleus 46, mitochondrial membrane 36, vacuole 18, vacuolar membrane 17, Golgi membrane 16.

Subsystems (reactions, genes):
- Reactions with no subsystem: 671, 183
- Biosynthesis of secondary metabolites: 401, 246
- Biosynthesis of antibiotics: 279, 200
- Exchange and demand reactions: 159, 0
- Biosynthesis of amino acids: 138, 97
- Fatty acid metabolism: 106, 33
- Carbon metabolism: 102, 98
- Purine metabolism: 85, 52
- Peroxisome: 83, 24
- Fatty acid degradation: 81, 25
- Sphingolipid metabolism: 80, 10
- Biosynthesis of unsaturated fatty acids: 79, 17
- Pyrimidine metabolism: 77, 29
- Gluconeogenesis: 68, 49
- Glycolysis: 68, 49
- Valine, leucine and isoleucine degradation: 55, 26
- 2-Oxocarboxylic acid metabolism: 54, 30
- Cysteine and methionine metabolism: 52, 35
- Inositol phosphate metabolism: 51, 18
- Pyruvate metabolism: 50, 47
- Glycerophospholipid metabolism: 46, 30
- Glycine, serine and threonine metabolism: 42, 33
- Fatty acid elongation: 42, 7
- Terpenoid backbone biosynthesis: 36, 15
- Aminoacyl-tRNA biosynthesis: 36, 35
- Phenylalanine, tyrosine and tryptophan biosynthesis: 35, 20
- Glyoxylate and dicarboxylate metabolism: 35, 41
- Arginine and proline metabolism: 33, 19
- Tyrosine metabolism: 33, 18
- Citrate cycle (TCA cycle): 33, 31
- Fatty acid biosynthesis: 32, 15
- Glycerolipid metabolism: 31, 29
- Alanine, aspartate and glutamate metabolism: 30, 21
- Nicotinate and nicotinamide metabolism: 30, 20
- One carbon pool by folate: 29, 17
- Pantothenate and CoA biosynthesis: 25, 17
- Tryptophan metabolism: 25, 24
- Phosphatidylinositol signaling system: 25, 8
- Steroid biosynthesis: 25, 19
- Propanoate metabolism: 23, 28
- Amino sugar and nucleotide sugar metabolism: 23, 26
- Glutathione metabolism: 23, 21
- Valine, leucine and isoleucine biosynthesis: 22, 11
- Arginine biosynthesis: 22, 15
- Pentose phosphate pathway: 21, 20
- Histidine metabolism: 20, 11
- Starch and sucrose metabolism: 19, 26
- Phenylalanine metabolism: 19, 12
- beta-Alanine metabolism: 19, 11
- Fructose and mannose metabolism: 19, 15
- Lysine degradation: 18, 18
- Sulfur metabolism: 16, 35
- Lysine biosynthesis: 16, 13
- Oxidative phosphorylation: 16, 64
- Autophagy - yeast: 15, 6
- Pentose and glucuronate interconversions: 15, 23
- Porphyrin and chlorophyll metabolism: 14, 13
- Thiamine metabolism: 13, 7
- Galactose metabolism: 13, 10
- Model specific: 12, 0
- Riboflavin metabolism: 12, 9
- Folate biosynthesis: 12, 8
- Alkane metabolism: 12, 13
- Selenocompound metabolism: 11, 11
- Biotin metabolism: 11, 12
- Ubiquinone and other terpenoid-quinone biosynthesis: 10, 11
- ABC transporters: 10, 2
- Butanoate metabolism: 9, 8
- Vitamin B6 metabolism: 8, 4
- Glycosylphosphatidylinositol (GPI)-anchor biosynthesis: 7, 9
- Transport, ER membrane to vacuolar membrane: 7, 0
- Transport, ER membrane to cell envelope: 7, 0
- Transport, extracellular: 7, 2
- MAPK signaling pathway - yeast: 6, 15
- Synthesis and degradation of ketone bodies: 6, 5
- Transport, ER membrane to lipid particle: 6, 0
- Longevity regulating pathway - multiple species: 5, 7
- Meiosis - yeast: 5, 4
- Transport, ER membrane to Golgi membrane: 5, 0
- Nitrogen metabolism: 4, 4
- Transport, ER membrane to mitochondrial membrane: 4, 0
- C5-Branched dibasic acid metabolism: 3, 3
- Monobactam biosynthesis: 3, 3
- N-Glycan biosynthesis: 3, 3
- RNA degradation: 3, 2
- Taurine and hypotaurine metabolism: 3, 3
- Sesquiterpenoid and triterpenoid biosynthesis: 3, 2
- Transport, ER membrane: 3, 0
- Transport, lipid particle: 3, 0
- Atrazine degradation: 2, 3
- Other types of O-glycan biosynthesis: 2, 7
- Various types of N-glycan biosynthesis: 2, 5
- Phosphonate and phosphinate metabolism: 2, 2
- Carbapenem biosynthesis: 2, 2
- Phagosome: 2, 13
- AGE-RAGE signaling pathway in diabetic complications: 2, 1
- Transport, envelope: 2, 0
- Transport, nucleus: 2, 0
- Transport, mitochondrial membrane: 2, 0
- Transport, peroxisome: 2, 3
- Cell cycle - yeast: 1, 1
- Mannose type O-glycan biosynthesis: 1, 3
- Sulfur relay system: 1, 2
- Transport, vacuolar membrane: 1, 0
- Transport, ER membrane to nucleus: 1, 0
- Transport, mitochondrion: 1, 0

Biomass reaction Biomass production: 0.0757 AMP + 86.7881 ATP + 0.4068 chitin + 0.0578 CMP + 0.0383 dAMP + 0.0377 dCMP + 0.0377 dGMP + 0.0383 dTMP + 0.093 GMP + 0.0032 trehalose + 0.0623 UMP + 0.4415 (1-3)-beta-D-glucan + 0.1104 mannan + protein + lipids => 86.7881 ADP + 86.7881 phosphate + biomass